beta-Lactam resistance - Streptococcus agalactiae CNCTC 10/84
KEGG pathway sagn01501
Organism: Streptococcus agalactiae CNCTC 10/84 (Prokaryotes > Bacteria > Bacilli > Streptococcus)
Derived from the reference map by orthology, which does not show that the pathway is active here.
Class: Human Diseases > Drug resistance: antimicrobial

Interactions and regulation (reference wiring, genes placed by orthology)
* Key: -> activation, -| inhibition, => induced expression, =| repressed expression, --- binding, -+- dissociation, ..> indirect effect, -/- lost interaction, ... state change.
* W903_0012 [ampC] -| beta-Lactam antibiotics

Genes
* W903_0791: glycosyl hydrolase family 3 N terminal domain protein [K01207; EC 3.2.1.52]
* W903_0012: D-alanyl-D-alanine carboxypeptidase family protein [K01467; EC 3.5.2.6]
